Biotin metabolism in Campylobacter jejuni subsp. jejuni str. RM3420
Subsystem of 1340842.3 (emmamglass/PATHGENN), a genome-scale metabolic model of Campylobacter jejuni subsp. jejuni str. RM3420. It holds 7 reactions and 7 genes.
The model file names no subsystems; reactions are grouped by the subsystem or pathway that their identifiers have in BiGG, VMH, KEGG or MetaCyc, so a group may be only a fragment of its pathway.
Gene identifiers with a prefix, such as kpul:GXN76_01950, appear to be sequence matches in KEGG and can belong to other species.

1. S-Adenosyl-L-Methionine:Malonyl-Coa O-Methyltransferase, EC 2.1.1.197
   S-Adenosyl-L-methionine + Malonyl-CoA ⇌ Malonyl-CoA methyl ester + S-Adenosyl-homocysteine  (cytosol)
   Genes: cje:Cj0304c or kpul:GXN76_01950

2. Pimelyl-[Acyl-Carrier Protein] Methyl Ester Hydrolase, EC 3.1.1.85
   O-[S-(6-methoxycarbonylhexanoyl)pantetheine-4'-phosphoryl]-L-serine(1-) residue + H2O ⇌ 7-Hydroxy-7-oxoheptanoyl-[acyl-carrier protein] + Methanol  (cytosol)
   Genes: cje:Cj0305c

3. 6-Carboxyhexanoyl-Coa:L-Alanine C-Carboxyhexanoyltransferase (Decarboxylating), EC 2.3.1.47
   Pimeloyl-CoA + L-Alanine + H+ ⇌ 8-Amino-7-oxononanoate + CoA + CO2  (cytosol)
   Genes: cje:Cj0306c

4. 7,8-diaminonanoate transaminase, EC 2.6.1.62
   S-Adenosyl-L-methionine + 8-Amino-7-oxononanoate ⇌ 7-8-Diaminononanoate + S-Adenosyl-4-methylthio-2-oxobutanoate  (cytosol)
   Genes: cje:Cj0307

5. 7,8-Diaminononanoate:carbon-dioxide cyclo-ligase, EC 6.3.3.3
   ATP + CO2 + 7-8-Diaminononanoate → Dethiobiotin + ADP + Phosphate + 3 H+  (cytosol)
   Genes: cje:Cj0308c

6. Biotin:CoA ligase (AMP-forming), EC 6.2.1.11, 6.3.4.10, 6.3.4.11
   BIOT + ATP → Biotinyl-5-AMP + PPi  (cytosol)
   Genes: cjj:CJJ81176_0134

7. Biotinyl-5'-AMP:apo-[carboxylase] ligase (AMP-forming), EC 6.3.4.10, 6.3.4.11, 6.3.4.15
   Apo-[carboxylase] + Biotinyl-5-AMP ⇌ AMP + 2 H+ + Holo-[carboxylase]  (cytosol)
   Genes: cjj:CJJ81176_0134